One subsystem of ecYeastGEM_LpH (SysBioChalmers/workshops), a genome-scale metabolic model of Saccharomyces cerevisiae S288C: 371 reactions and 22 genes (part 2 of 3).

reaction | equation | compartment | EC | gene rule | PMID
phosphatidylinositol 4-kinase (1-16:1, 2-18:1), Golgi membrane (No1) | ATP [Golgi membrane] + 1-phosphatidyl-1D-myo-inositol (1-16:1, 2-18:1) [Golgi membrane] + 0.00010028 prot_P39104 [cytoplasm] + 0.00010028 prot_Q06389 [cytoplasm] -> H+ [Golgi membrane] + ADP [Golgi membrane] + 1-phosphatidyl-1D-myo-inositol 4-phosphate (1-16:1, 2-18:1) [Golgi membrane] | several | - | FRQ1 and PIK1 | -
PI 4-P phosphatase (1-16:1, 2-18:1), Golgi membrane (No1) | H2O [Golgi membrane] + 1-phosphatidyl-1D-myo-inositol 4-phosphate (1-16:1, 2-18:1) [Golgi membrane] + 3.3347e-07 prot_P32368 [cytoplasm] -> phosphate [Golgi membrane] + 1-phosphatidyl-1D-myo-inositol (1-16:1, 2-18:1) [Golgi membrane] | several | - | SAC1 | -
PI 3-P phosphatase (1-18:0, 2-18:1), Golgi membrane (No1) | H2O [Golgi membrane] + 1-phosphatidyl-1D-myo-inositol 3-phosphate (1-18:0, 2-18:1) [Golgi membrane] + 3.3347e-07 prot_P32368 [cytoplasm] -> phosphate [Golgi membrane] + 1-phosphatidyl-1D-myo-inositol (1-18:0, 2-18:1) [Golgi membrane] | several | - | SAC1 | -
phosphatidylinositol 4-kinase (1-18:0, 2-18:1), Golgi membrane (No1) | ATP [Golgi membrane] + 1-phosphatidyl-1D-myo-inositol (1-18:0, 2-18:1) [Golgi membrane] + 0.00010028 prot_P39104 [cytoplasm] + 0.00010028 prot_Q06389 [cytoplasm] -> H+ [Golgi membrane] + ADP [Golgi membrane] + 1-phosphatidyl-1D-myo-inositol 4-phosphate (1-18:0, 2-18:1) [Golgi membrane] | several | - | FRQ1 and PIK1 | -
PI 4-P phosphatase (1-18:0, 2-18:1), Golgi membrane (No1) | H2O [Golgi membrane] + 1-phosphatidyl-1D-myo-inositol 4-phosphate (1-18:0, 2-18:1) [Golgi membrane] + 3.3347e-07 prot_P32368 [cytoplasm] -> phosphate [Golgi membrane] + 1-phosphatidyl-1D-myo-inositol (1-18:0, 2-18:1) [Golgi membrane] | several | - | SAC1 | -
PI 3-P phosphatase (1-18:1, 2-18:1), Golgi membrane (No1) | H2O [Golgi membrane] + 1-phosphatidyl-1D-myo-inositol 3-phosphate (1-18:1, 2-18:1) [Golgi membrane] + 3.3347e-07 prot_P32368 [cytoplasm] -> phosphate [Golgi membrane] + 1-phosphatidyl-1D-myo-inositol (1-18:1, 2-18:1) [Golgi membrane] | several | - | SAC1 | -
phosphatidylinositol 4-kinase (1-18:1, 2-18:1), Golgi membrane (No1) | ATP [Golgi membrane] + 1-phosphatidyl-1D-myo-inositol (1-18:1, 2-18:1) [Golgi membrane] + 0.00010028 prot_P39104 [cytoplasm] + 0.00010028 prot_Q06389 [cytoplasm] -> H+ [Golgi membrane] + ADP [Golgi membrane] + 1-phosphatidyl-1D-myo-inositol 4-phosphate (1-18:1, 2-18:1) [Golgi membrane] | several | - | FRQ1 and PIK1 | -
PI 4-P phosphatase (1-18:1, 2-18:1), Golgi membrane (No1) | H2O [Golgi membrane] + 1-phosphatidyl-1D-myo-inositol 4-phosphate (1-18:1, 2-18:1) [Golgi membrane] + 3.3347e-07 prot_P32368 [cytoplasm] -> phosphate [Golgi membrane] + 1-phosphatidyl-1D-myo-inositol (1-18:1, 2-18:1) [Golgi membrane] | several | - | SAC1 | -
PI 3,5-P2 phosphatase (1-16:0, 2-16:1), cell envelope (arm) | H2O + 1-phosphatidyl-1D-myo-inositol 3,5-bisphosphate (1-16:0, 2-16:1) -> pmet_r_3176 | cell envelope | - | INP52 or INP53 | -
PI 3,5-P2 phosphatase (1-16:0, 2-16:1), cell envelope (No1) | 2.5253e-05 prot_P50942 [cytoplasm] + pmet_r_3176 [cell envelope] -> 1-phosphatidyl-1D-myo-inositol 3-phosphate (1-16:0, 2-16:1) [cell envelope] + phosphate [cell envelope] | several | - | INP52 | -
PI 3-P phosphatase (1-16:0, 2-16:1), cell envelope (arm) | H2O + 1-phosphatidyl-1D-myo-inositol 3-phosphate (1-16:0, 2-16:1) -> pmet_r_3112 | cell envelope | - | INP52 or INP53 | -
PI 3-P phosphatase (1-16:0, 2-16:1), cell envelope (No1) | pmet_r_3112 [cell envelope] + 2.5253e-05 prot_P50942 [cytoplasm] -> 1-phosphatidyl-1D-myo-inositol (1-16:0, 2-16:1) [cell envelope] + phosphate [cell envelope] | several | - | INP52 | -
phosphatidylinositol 4-kinase (1-16:0, 2-16:1), cell envelope (arm) | ATP + 1-phosphatidyl-1D-myo-inositol (1-16:0, 2-16:1) -> pmet_r_2820 | cell envelope | - | LSB6 or STT4 | -
phosphatidylinositol 4-kinase (1-16:0, 2-16:1), cell envelope (No1) | pmet_r_2820 [cell envelope] + 0.00010028 prot_P42951 [cytoplasm] -> H+ [cell envelope] + ADP [cell envelope] + 1-phosphatidyl-1D-myo-inositol 4-phosphate (1-16:0, 2-16:1) [cell envelope] | several | - | LSB6 | -
PI 4-P 5-kinase (1-16:0, 2-16:1), cell envelope (No1) | ATP [cell envelope] + 1-phosphatidyl-1D-myo-inositol 4-phosphate (1-16:0, 2-16:1) [cell envelope] + 0.00015525 prot_P38994 [cytoplasm] -> H+ [cell envelope] + ADP [cell envelope] + 1-phosphatidyl-1D-myo-inositol 4,5-bisphosphate (1-16:0, 2-16:1) [cell envelope] | several | - | MSS4 | -
PI 4,5-P2 phosphatase (1-16:0, 2-16:1), cell envelope (arm) | 1-phosphatidyl-1D-myo-inositol 4,5-bisphosphate (1-16:0, 2-16:1) + H2O -> pmet_r_3192 | cell envelope | - | INP51 or INP52 or INP53 | -
PI 4,5-P2 phosphatase (1-16:0, 2-16:1), cell envelope (No1) | pmet_r_3192 [cell envelope] + 2.5253e-05 prot_P40559 [cytoplasm] -> 1-phosphatidyl-1D-myo-inositol 4-phosphate (1-16:0, 2-16:1) [cell envelope] + phosphate [cell envelope] | several | - | INP51 | -
PI 4-P phosphatase (1-16:0, 2-16:1), cell envelope (arm) | 1-phosphatidyl-1D-myo-inositol 4-phosphate (1-16:0, 2-16:1) + H2O -> pmet_r_3144 | cell envelope | - | INP52 or INP53 | -
PI 4-P phosphatase (1-16:0, 2-16:1), cell envelope (No1) | 2.5253e-05 prot_P50942 [cytoplasm] + pmet_r_3144 [cell envelope] -> 1-phosphatidyl-1D-myo-inositol (1-16:0, 2-16:1) [cell envelope] + phosphate [cell envelope] | several | - | INP52 | -
PI 4-P phosphatase (1-16:0, 2-16:1), cell envelope (No2) | 2.5253e-05 prot_Q12271 [cytoplasm] + pmet_r_3144 [cell envelope] -> 1-phosphatidyl-1D-myo-inositol (1-16:0, 2-16:1) [cell envelope] + phosphate [cell envelope] | several | - | INP53 | -
PI 4,5-P2 phosphatase (1-16:0, 2-16:1), cell envelope (No2) | 2.5253e-05 prot_P50942 [cytoplasm] + pmet_r_3192 [cell envelope] -> 1-phosphatidyl-1D-myo-inositol 4-phosphate (1-16:0, 2-16:1) [cell envelope] + phosphate [cell envelope] | several | - | INP52 | -
PI 4,5-P2 phosphatase (1-16:0, 2-16:1), cell envelope (No3) | 2.5253e-05 prot_Q12271 [cytoplasm] + pmet_r_3192 [cell envelope] -> 1-phosphatidyl-1D-myo-inositol 4-phosphate (1-16:0, 2-16:1) [cell envelope] + phosphate [cell envelope] | several | - | INP53 | -
phosphatidylinositol 4-kinase (1-16:0, 2-16:1), cell envelope (No2) | pmet_r_2820 [cell envelope] + 0.00010028 prot_P37297 [cytoplasm] -> H+ [cell envelope] + ADP [cell envelope] + 1-phosphatidyl-1D-myo-inositol 4-phosphate (1-16:0, 2-16:1) [cell envelope] | several | - | STT4 | -
PI 3-P phosphatase (1-16:0, 2-16:1), cell envelope (No2) | pmet_r_3112 [cell envelope] + 2.5253e-05 prot_Q12271 [cytoplasm] -> 1-phosphatidyl-1D-myo-inositol (1-16:0, 2-16:1) [cell envelope] + phosphate [cell envelope] | several | - | INP53 | -
PI 3,5-P2 phosphatase (1-16:0, 2-16:1), cell envelope (No2) | 2.5253e-05 prot_Q12271 [cytoplasm] + pmet_r_3176 [cell envelope] -> 1-phosphatidyl-1D-myo-inositol 3-phosphate (1-16:0, 2-16:1) [cell envelope] + phosphate [cell envelope] | several | - | INP53 | -
PI 3,5-P2 phosphatase (1-16:1, 2-16:1), cell envelope (arm) | H2O + 1-phosphatidyl-1D-myo-inositol 3,5-bisphosphate (1-16:1, 2-16:1) -> pmet_r_3177 | cell envelope | - | INP52 or INP53 | -
PI 3,5-P2 phosphatase (1-16:1, 2-16:1), cell envelope (No1) | 2.5253e-05 prot_P50942 [cytoplasm] + pmet_r_3177 [cell envelope] -> phosphate [cell envelope] + 1-phosphatidyl-1D-myo-inositol 3-phosphate (1-16:1, 2-16:1) [cell envelope] | several | - | INP52 | -
PI 3-P phosphatase (1-16:1, 2-16:1), cell envelope (arm) | H2O + 1-phosphatidyl-1D-myo-inositol 3-phosphate (1-16:1, 2-16:1) -> pmet_r_3113 | cell envelope | - | INP52 or INP53 | -
PI 3-P phosphatase (1-16:1, 2-16:1), cell envelope (No1) | 2.5253e-05 prot_P50942 [cytoplasm] + pmet_r_3113 [cell envelope] -> 1-phosphatidyl-1D-myo-inositol (1-16:1, 2-16:1) [cell envelope] + phosphate [cell envelope] | several | - | INP52 | -
phosphatidylinositol 4-kinase (1-16:1, 2-16:1), cell envelope (arm) | ATP + 1-phosphatidyl-1D-myo-inositol (1-16:1, 2-16:1) -> pmet_r_2821 | cell envelope | - | LSB6 or STT4 | -
phosphatidylinositol 4-kinase (1-16:1, 2-16:1), cell envelope (No1) | 0.00010028 prot_P42951 [cytoplasm] + pmet_r_2821 [cell envelope] -> H+ [cell envelope] + ADP [cell envelope] + 1-phosphatidyl-1D-myo-inositol 4-phosphate (1-16:1, 2-16:1) [cell envelope] | several | - | LSB6 | -
PI 4-P 5-kinase (1-16:1, 2-16:1), cell envelope (No1) | ATP [cell envelope] + 1-phosphatidyl-1D-myo-inositol 4-phosphate (1-16:1, 2-16:1) [cell envelope] + 0.00015525 prot_P38994 [cytoplasm] -> H+ [cell envelope] + ADP [cell envelope] + 1-phosphatidyl-1D-myo-inositol 4,5-bisphosphate (1-16:1, 2-16:1) [cell envelope] | several | - | MSS4 | -
PI 4,5-P2 phosphatase (1-16:1, 2-16:1), cell envelope (arm) | 1-phosphatidyl-1D-myo-inositol 4,5-bisphosphate (1-16:1, 2-16:1) + H2O -> pmet_r_3193 | cell envelope | - | INP51 or INP52 or INP53 | -
PI 4,5-P2 phosphatase (1-16:1, 2-16:1), cell envelope (No1) | 2.5253e-05 prot_P40559 [cytoplasm] + pmet_r_3193 [cell envelope] -> 1-phosphatidyl-1D-myo-inositol 4-phosphate (1-16:1, 2-16:1) [cell envelope] + phosphate [cell envelope] | several | - | INP51 | -
PI 4-P phosphatase (1-16:1, 2-16:1), cell envelope (arm) | 1-phosphatidyl-1D-myo-inositol 4-phosphate (1-16:1, 2-16:1) + H2O -> pmet_r_3145 | cell envelope | - | INP52 or INP53 | -
PI 4-P phosphatase (1-16:1, 2-16:1), cell envelope (No1) | 2.5253e-05 prot_P50942 [cytoplasm] + pmet_r_3145 [cell envelope] -> 1-phosphatidyl-1D-myo-inositol (1-16:1, 2-16:1) [cell envelope] + phosphate [cell envelope] | several | - | INP52 | -
PI 4-P phosphatase (1-16:1, 2-16:1), cell envelope (No2) | 2.5253e-05 prot_Q12271 [cytoplasm] + pmet_r_3145 [cell envelope] -> 1-phosphatidyl-1D-myo-inositol (1-16:1, 2-16:1) [cell envelope] + phosphate [cell envelope] | several | - | INP53 | -
PI 4,5-P2 phosphatase (1-16:1, 2-16:1), cell envelope (No2) | 2.5253e-05 prot_P50942 [cytoplasm] + pmet_r_3193 [cell envelope] -> 1-phosphatidyl-1D-myo-inositol 4-phosphate (1-16:1, 2-16:1) [cell envelope] + phosphate [cell envelope] | several | - | INP52 | -
PI 4,5-P2 phosphatase (1-16:1, 2-16:1), cell envelope (No3) | 2.5253e-05 prot_Q12271 [cytoplasm] + pmet_r_3193 [cell envelope] -> 1-phosphatidyl-1D-myo-inositol 4-phosphate (1-16:1, 2-16:1) [cell envelope] + phosphate [cell envelope] | several | - | INP53 | -
phosphatidylinositol 4-kinase (1-16:1, 2-16:1), cell envelope (No2) | 0.00010028 prot_P37297 [cytoplasm] + pmet_r_2821 [cell envelope] -> H+ [cell envelope] + ADP [cell envelope] + 1-phosphatidyl-1D-myo-inositol 4-phosphate (1-16:1, 2-16:1) [cell envelope] | several | - | STT4 | -
PI 3-P phosphatase (1-16:1, 2-16:1), cell envelope (No2) | 2.5253e-05 prot_Q12271 [cytoplasm] + pmet_r_3113 [cell envelope] -> 1-phosphatidyl-1D-myo-inositol (1-16:1, 2-16:1) [cell envelope] + phosphate [cell envelope] | several | - | INP53 | -
PI 3,5-P2 phosphatase (1-16:1, 2-16:1), cell envelope (No2) | 2.5253e-05 prot_Q12271 [cytoplasm] + pmet_r_3177 [cell envelope] -> phosphate [cell envelope] + 1-phosphatidyl-1D-myo-inositol 3-phosphate (1-16:1, 2-16:1) [cell envelope] | several | - | INP53 | -
PI 3,5-P2 phosphatase (1-18:0, 2-16:1), cell envelope (arm) | H2O + 1-phosphatidyl-1D-myo-inositol 3,5-bisphosphate (1-18:0, 2-16:1) -> pmet_r_3178 | cell envelope | - | INP52 or INP53 | -
PI 3,5-P2 phosphatase (1-18:0, 2-16:1), cell envelope (No1) | 2.5253e-05 prot_P50942 [cytoplasm] + pmet_r_3178 [cell envelope] -> phosphate [cell envelope] + 1-phosphatidyl-1D-myo-inositol 3-phosphate (1-18:0, 2-16:1) [cell envelope] | several | - | INP52 | -
PI 3-P phosphatase (1-18:0, 2-16:1), cell envelope (arm) | H2O + 1-phosphatidyl-1D-myo-inositol 3-phosphate (1-18:0, 2-16:1) -> pmet_r_3114 | cell envelope | - | INP52 or INP53 | -
PI 3-P phosphatase (1-18:0, 2-16:1), cell envelope (No1) | 2.5253e-05 prot_P50942 [cytoplasm] + pmet_r_3114 [cell envelope] -> 1-phosphatidyl-1D-myo-inositol (1-18:0, 2-16:1) [cell envelope] + phosphate [cell envelope] | several | - | INP52 | -
phosphatidylinositol 4-kinase (1-18:0, 2-16:1), cell envelope (arm) | ATP + 1-phosphatidyl-1D-myo-inositol (1-18:0, 2-16:1) -> pmet_r_2822 | cell envelope | - | LSB6 or STT4 | -
phosphatidylinositol 4-kinase (1-18:0, 2-16:1), cell envelope (No1) | 0.00010028 prot_P42951 [cytoplasm] + pmet_r_2822 [cell envelope] -> H+ [cell envelope] + ADP [cell envelope] + 1-phosphatidyl-1D-myo-inositol 4-phosphate (1-18:0, 2-16:1) [cell envelope] | several | - | LSB6 | -
PI 4-P 5-kinase (1-18:0, 2-16:1), cell envelope (No1) | ATP [cell envelope] + 1-phosphatidyl-1D-myo-inositol 4-phosphate (1-18:0, 2-16:1) [cell envelope] + 0.00015525 prot_P38994 [cytoplasm] -> H+ [cell envelope] + ADP [cell envelope] + 1-phosphatidyl-1D-myo-inositol 4,5-bisphosphate (1-18:0, 2-16:1) [cell envelope] | several | - | MSS4 | -
PI 4,5-P2 phosphatase (1-18:0, 2-16:1), cell envelope (arm) | 1-phosphatidyl-1D-myo-inositol 4,5-bisphosphate (1-18:0, 2-16:1) + H2O -> pmet_r_3194 | cell envelope | - | INP51 or INP52 or INP53 | -
PI 4,5-P2 phosphatase (1-18:0, 2-16:1), cell envelope (No1) | 2.5253e-05 prot_P40559 [cytoplasm] + pmet_r_3194 [cell envelope] -> 1-phosphatidyl-1D-myo-inositol 4-phosphate (1-18:0, 2-16:1) [cell envelope] + phosphate [cell envelope] | several | - | INP51 | -
PI 4-P phosphatase (1-18:0, 2-16:1), cell envelope (arm) | 1-phosphatidyl-1D-myo-inositol 4-phosphate (1-18:0, 2-16:1) + H2O -> pmet_r_3146 | cell envelope | - | INP52 or INP53 | -
PI 4-P phosphatase (1-18:0, 2-16:1), cell envelope (No1) | 2.5253e-05 prot_P50942 [cytoplasm] + pmet_r_3146 [cell envelope] -> 1-phosphatidyl-1D-myo-inositol (1-18:0, 2-16:1) [cell envelope] + phosphate [cell envelope] | several | - | INP52 | -
PI 4-P phosphatase (1-18:0, 2-16:1), cell envelope (No2) | 2.5253e-05 prot_Q12271 [cytoplasm] + pmet_r_3146 [cell envelope] -> 1-phosphatidyl-1D-myo-inositol (1-18:0, 2-16:1) [cell envelope] + phosphate [cell envelope] | several | - | INP53 | -
PI 4,5-P2 phosphatase (1-18:0, 2-16:1), cell envelope (No2) | 2.5253e-05 prot_P50942 [cytoplasm] + pmet_r_3194 [cell envelope] -> 1-phosphatidyl-1D-myo-inositol 4-phosphate (1-18:0, 2-16:1) [cell envelope] + phosphate [cell envelope] | several | - | INP52 | -
PI 4,5-P2 phosphatase (1-18:0, 2-16:1), cell envelope (No3) | 2.5253e-05 prot_Q12271 [cytoplasm] + pmet_r_3194 [cell envelope] -> 1-phosphatidyl-1D-myo-inositol 4-phosphate (1-18:0, 2-16:1) [cell envelope] + phosphate [cell envelope] | several | - | INP53 | -
phosphatidylinositol 4-kinase (1-18:0, 2-16:1), cell envelope (No2) | 0.00010028 prot_P37297 [cytoplasm] + pmet_r_2822 [cell envelope] -> H+ [cell envelope] + ADP [cell envelope] + 1-phosphatidyl-1D-myo-inositol 4-phosphate (1-18:0, 2-16:1) [cell envelope] | several | - | STT4 | -
PI 3-P phosphatase (1-18:0, 2-16:1), cell envelope (No2) | 2.5253e-05 prot_Q12271 [cytoplasm] + pmet_r_3114 [cell envelope] -> 1-phosphatidyl-1D-myo-inositol (1-18:0, 2-16:1) [cell envelope] + phosphate [cell envelope] | several | - | INP53 | -
PI 3,5-P2 phosphatase (1-18:0, 2-16:1), cell envelope (No2) | 2.5253e-05 prot_Q12271 [cytoplasm] + pmet_r_3178 [cell envelope] -> phosphate [cell envelope] + 1-phosphatidyl-1D-myo-inositol 3-phosphate (1-18:0, 2-16:1) [cell envelope] | several | - | INP53 | -
PI 3,5-P2 phosphatase (1-18:1, 2-16:1), cell envelope (arm) | H2O + 1-phosphatidyl-1D-myo-inositol 3,5-bisphosphate (1-18:1, 2-16:1) -> pmet_r_3179 | cell envelope | - | INP52 or INP53 | -
PI 3,5-P2 phosphatase (1-18:1, 2-16:1), cell envelope (No1) | 2.5253e-05 prot_P50942 [cytoplasm] + pmet_r_3179 [cell envelope] -> phosphate [cell envelope] + 1-phosphatidyl-1D-myo-inositol 3-phosphate (1-18:1, 2-16:1) [cell envelope] | several | - | INP52 | -
PI 3-P phosphatase (1-18:1, 2-16:1), cell envelope (arm) | H2O + 1-phosphatidyl-1D-myo-inositol 3-phosphate (1-18:1, 2-16:1) -> pmet_r_3115 | cell envelope | - | INP52 or INP53 | -
PI 3-P phosphatase (1-18:1, 2-16:1), cell envelope (No1) | 2.5253e-05 prot_P50942 [cytoplasm] + pmet_r_3115 [cell envelope] -> 1-phosphatidyl-1D-myo-inositol (1-18:1, 2-16:1) [cell envelope] + phosphate [cell envelope] | several | - | INP52 | -
phosphatidylinositol 4-kinase (1-18:1, 2-16:1), cell envelope (arm) | ATP + 1-phosphatidyl-1D-myo-inositol (1-18:1, 2-16:1) -> pmet_r_2823 | cell envelope | - | LSB6 or STT4 | -
phosphatidylinositol 4-kinase (1-18:1, 2-16:1), cell envelope (No1) | 0.00010028 prot_P42951 [cytoplasm] + pmet_r_2823 [cell envelope] -> H+ [cell envelope] + ADP [cell envelope] + 1-phosphatidyl-1D-myo-inositol 4-phosphate (1-18:1, 2-16:1) [cell envelope] | several | - | LSB6 | -
PI 4-P 5-kinase (1-18:1, 2-16:1), cell envelope (No1) | ATP [cell envelope] + 1-phosphatidyl-1D-myo-inositol 4-phosphate (1-18:1, 2-16:1) [cell envelope] + 0.00015525 prot_P38994 [cytoplasm] -> H+ [cell envelope] + ADP [cell envelope] + 1-phosphatidyl-1D-myo-inositol 4,5-bisphosphate (1-18:1, 2-16:1) [cell envelope] | several | - | MSS4 | -
PI 4,5-P2 phosphatase (1-18:1, 2-16:1), cell envelope (arm) | 1-phosphatidyl-1D-myo-inositol 4,5-bisphosphate (1-18:1, 2-16:1) + H2O -> pmet_r_3195 | cell envelope | - | INP51 or INP52 or INP53 | -
PI 4,5-P2 phosphatase (1-18:1, 2-16:1), cell envelope (No1) | 2.5253e-05 prot_P40559 [cytoplasm] + pmet_r_3195 [cell envelope] -> 1-phosphatidyl-1D-myo-inositol 4-phosphate (1-18:1, 2-16:1) [cell envelope] + phosphate [cell envelope] | several | - | INP51 | -
PI 4-P phosphatase (1-18:1, 2-16:1), cell envelope (arm) | 1-phosphatidyl-1D-myo-inositol 4-phosphate (1-18:1, 2-16:1) + H2O -> pmet_r_3147 | cell envelope | - | INP52 or INP53 | -
PI 4-P phosphatase (1-18:1, 2-16:1), cell envelope (No1) | 2.5253e-05 prot_P50942 [cytoplasm] + pmet_r_3147 [cell envelope] -> 1-phosphatidyl-1D-myo-inositol (1-18:1, 2-16:1) [cell envelope] + phosphate [cell envelope] | several | - | INP52 | -
PI 4-P phosphatase (1-18:1, 2-16:1), cell envelope (No2) | 2.5253e-05 prot_Q12271 [cytoplasm] + pmet_r_3147 [cell envelope] -> 1-phosphatidyl-1D-myo-inositol (1-18:1, 2-16:1) [cell envelope] + phosphate [cell envelope] | several | - | INP53 | -
PI 4,5-P2 phosphatase (1-18:1, 2-16:1), cell envelope (No2) | 2.5253e-05 prot_P50942 [cytoplasm] + pmet_r_3195 [cell envelope] -> 1-phosphatidyl-1D-myo-inositol 4-phosphate (1-18:1, 2-16:1) [cell envelope] + phosphate [cell envelope] | several | - | INP52 | -
PI 4,5-P2 phosphatase (1-18:1, 2-16:1), cell envelope (No3) | 2.5253e-05 prot_Q12271 [cytoplasm] + pmet_r_3195 [cell envelope] -> 1-phosphatidyl-1D-myo-inositol 4-phosphate (1-18:1, 2-16:1) [cell envelope] + phosphate [cell envelope] | several | - | INP53 | -
phosphatidylinositol 4-kinase (1-18:1, 2-16:1), cell envelope (No2) | 0.00010028 prot_P37297 [cytoplasm] + pmet_r_2823 [cell envelope] -> H+ [cell envelope] + ADP [cell envelope] + 1-phosphatidyl-1D-myo-inositol 4-phosphate (1-18:1, 2-16:1) [cell envelope] | several | - | STT4 | -
PI 3-P phosphatase (1-18:1, 2-16:1), cell envelope (No2) | 2.5253e-05 prot_Q12271 [cytoplasm] + pmet_r_3115 [cell envelope] -> 1-phosphatidyl-1D-myo-inositol (1-18:1, 2-16:1) [cell envelope] + phosphate [cell envelope] | several | - | INP53 | -
PI 3,5-P2 phosphatase (1-18:1, 2-16:1), cell envelope (No2) | 2.5253e-05 prot_Q12271 [cytoplasm] + pmet_r_3179 [cell envelope] -> phosphate [cell envelope] + 1-phosphatidyl-1D-myo-inositol 3-phosphate (1-18:1, 2-16:1) [cell envelope] | several | - | INP53 | -
PI 3,5-P2 phosphatase (1-16:0, 2-18:1), cell envelope (arm) | H2O + 1-phosphatidyl-1D-myo-inositol 3,5-bisphosphate (1-16:0, 2-18:1) -> pmet_r_3180 | cell envelope | - | INP52 or INP53 | -
PI 3,5-P2 phosphatase (1-16:0, 2-18:1), cell envelope (No1) | 2.5253e-05 prot_P50942 [cytoplasm] + pmet_r_3180 [cell envelope] -> phosphate [cell envelope] + 1-phosphatidyl-1D-myo-inositol 3-phosphate (1-16:0, 2-18:1) [cell envelope] | several | - | INP52 | -
PI 3-P phosphatase (1-16:0, 2-18:1), cell envelope (arm) | H2O + 1-phosphatidyl-1D-myo-inositol 3-phosphate (1-16:0, 2-18:1) -> pmet_r_3116 | cell envelope | - | INP52 or INP53 | -
PI 3-P phosphatase (1-16:0, 2-18:1), cell envelope (No1) | 2.5253e-05 prot_P50942 [cytoplasm] + pmet_r_3116 [cell envelope] -> 1-phosphatidyl-1D-myo-inositol (1-16:0, 2-18:1) [cell envelope] + phosphate [cell envelope] | several | - | INP52 | -
phosphatidylinositol 4-kinase (1-16:0, 2-18:1), cell envelope (arm) | ATP + 1-phosphatidyl-1D-myo-inositol (1-16:0, 2-18:1) -> pmet_r_2824 | cell envelope | - | LSB6 or STT4 | -
phosphatidylinositol 4-kinase (1-16:0, 2-18:1), cell envelope (No1) | 0.00010028 prot_P42951 [cytoplasm] + pmet_r_2824 [cell envelope] -> H+ [cell envelope] + ADP [cell envelope] + 1-phosphatidyl-1D-myo-inositol 4-phosphate (1-16:0, 2-18:1) [cell envelope] | several | - | LSB6 | -
PI 4-P 5-kinase (1-16:0, 2-18:1), cell envelope (No1) | ATP [cell envelope] + 1-phosphatidyl-1D-myo-inositol 4-phosphate (1-16:0, 2-18:1) [cell envelope] + 0.00015525 prot_P38994 [cytoplasm] -> H+ [cell envelope] + ADP [cell envelope] + 1-phosphatidyl-1D-myo-inositol 4,5-bisphosphate (1-16:0, 2-18:1) [cell envelope] | several | - | MSS4 | -
PI 4,5-P2 phosphatase (1-16:0, 2-18:1), cell envelope (arm) | 1-phosphatidyl-1D-myo-inositol 4,5-bisphosphate (1-16:0, 2-18:1) + H2O -> pmet_r_3196 | cell envelope | - | INP51 or INP52 or INP53 | -
PI 4,5-P2 phosphatase (1-16:0, 2-18:1), cell envelope (No1) | 2.5253e-05 prot_P40559 [cytoplasm] + pmet_r_3196 [cell envelope] -> 1-phosphatidyl-1D-myo-inositol 4-phosphate (1-16:0, 2-18:1) [cell envelope] + phosphate [cell envelope] | several | - | INP51 | -
PI 4-P phosphatase (1-16:0, 2-18:1), cell envelope (arm) | 1-phosphatidyl-1D-myo-inositol 4-phosphate (1-16:0, 2-18:1) + H2O -> pmet_r_3148 | cell envelope | - | INP52 or INP53 | -
PI 4-P phosphatase (1-16:0, 2-18:1), cell envelope (No1) | 2.5253e-05 prot_P50942 [cytoplasm] + pmet_r_3148 [cell envelope] -> 1-phosphatidyl-1D-myo-inositol (1-16:0, 2-18:1) [cell envelope] + phosphate [cell envelope] | several | - | INP52 | -
PI 4-P phosphatase (1-16:0, 2-18:1), cell envelope (No2) | 2.5253e-05 prot_Q12271 [cytoplasm] + pmet_r_3148 [cell envelope] -> 1-phosphatidyl-1D-myo-inositol (1-16:0, 2-18:1) [cell envelope] + phosphate [cell envelope] | several | - | INP53 | -
PI 4,5-P2 phosphatase (1-16:0, 2-18:1), cell envelope (No2) | 2.5253e-05 prot_P50942 [cytoplasm] + pmet_r_3196 [cell envelope] -> 1-phosphatidyl-1D-myo-inositol 4-phosphate (1-16:0, 2-18:1) [cell envelope] + phosphate [cell envelope] | several | - | INP52 | -
PI 4,5-P2 phosphatase (1-16:0, 2-18:1), cell envelope (No3) | 2.5253e-05 prot_Q12271 [cytoplasm] + pmet_r_3196 [cell envelope] -> 1-phosphatidyl-1D-myo-inositol 4-phosphate (1-16:0, 2-18:1) [cell envelope] + phosphate [cell envelope] | several | - | INP53 | -
phosphatidylinositol 4-kinase (1-16:0, 2-18:1), cell envelope (No2) | 0.00010028 prot_P37297 [cytoplasm] + pmet_r_2824 [cell envelope] -> H+ [cell envelope] + ADP [cell envelope] + 1-phosphatidyl-1D-myo-inositol 4-phosphate (1-16:0, 2-18:1) [cell envelope] | several | - | STT4 | -
PI 3-P phosphatase (1-16:0, 2-18:1), cell envelope (No2) | 2.5253e-05 prot_Q12271 [cytoplasm] + pmet_r_3116 [cell envelope] -> 1-phosphatidyl-1D-myo-inositol (1-16:0, 2-18:1) [cell envelope] + phosphate [cell envelope] | several | - | INP53 | -
PI 3,5-P2 phosphatase (1-16:0, 2-18:1), cell envelope (No2) | 2.5253e-05 prot_Q12271 [cytoplasm] + pmet_r_3180 [cell envelope] -> phosphate [cell envelope] + 1-phosphatidyl-1D-myo-inositol 3-phosphate (1-16:0, 2-18:1) [cell envelope] | several | - | INP53 | -
PI 3,5-P2 phosphatase (1-16:1, 2-18:1), cell envelope (arm) | H2O + 1-phosphatidyl-1D-myo-inositol 3,5-bisphosphate (1-16:1, 2-18:1) -> pmet_r_3181 | cell envelope | - | INP52 or INP53 | -
PI 3,5-P2 phosphatase (1-16:1, 2-18:1), cell envelope (No1) | 2.5253e-05 prot_P50942 [cytoplasm] + pmet_r_3181 [cell envelope] -> phosphate [cell envelope] + 1-phosphatidyl-1D-myo-inositol 3-phosphate (1-16:1, 2-18:1) [cell envelope] | several | - | INP52 | -
PI 3-P phosphatase (1-16:1, 2-18:1), cell envelope (arm) | H2O + 1-phosphatidyl-1D-myo-inositol 3-phosphate (1-16:1, 2-18:1) -> pmet_r_3117 | cell envelope | - | INP52 or INP53 | -
PI 3-P phosphatase (1-16:1, 2-18:1), cell envelope (No1) | 2.5253e-05 prot_P50942 [cytoplasm] + pmet_r_3117 [cell envelope] -> 1-phosphatidyl-1D-myo-inositol (1-16:1, 2-18:1) [cell envelope] + phosphate [cell envelope] | several | - | INP52 | -
phosphatidylinositol 4-kinase (1-16:1, 2-18:1), cell envelope (arm) | ATP + 1-phosphatidyl-1D-myo-inositol (1-16:1, 2-18:1) -> pmet_r_2825 | cell envelope | - | LSB6 or STT4 | -
phosphatidylinositol 4-kinase (1-16:1, 2-18:1), cell envelope (No1) | 0.00010028 prot_P42951 [cytoplasm] + pmet_r_2825 [cell envelope] -> H+ [cell envelope] + ADP [cell envelope] + 1-phosphatidyl-1D-myo-inositol 4-phosphate (1-16:1, 2-18:1) [cell envelope] | several | - | LSB6 | -
PI 4-P 5-kinase (1-16:1, 2-18:1), cell envelope (No1) | ATP [cell envelope] + 1-phosphatidyl-1D-myo-inositol 4-phosphate (1-16:1, 2-18:1) [cell envelope] + 0.00015525 prot_P38994 [cytoplasm] -> H+ [cell envelope] + ADP [cell envelope] + 1-phosphatidyl-1D-myo-inositol 4,5-bisphosphate (1-16:1, 2-18:1) [cell envelope] | several | - | MSS4 | -
PI 4,5-P2 phosphatase (1-16:1, 2-18:1), cell envelope (arm) | 1-phosphatidyl-1D-myo-inositol 4,5-bisphosphate (1-16:1, 2-18:1) + H2O -> pmet_r_3197 | cell envelope | - | INP51 or INP52 or INP53 | -
PI 4,5-P2 phosphatase (1-16:1, 2-18:1), cell envelope (No1) | 2.5253e-05 prot_P40559 [cytoplasm] + pmet_r_3197 [cell envelope] -> 1-phosphatidyl-1D-myo-inositol 4-phosphate (1-16:1, 2-18:1) [cell envelope] + phosphate [cell envelope] | several | - | INP51 | -
PI 4-P phosphatase (1-16:1, 2-18:1), cell envelope (arm) | 1-phosphatidyl-1D-myo-inositol 4-phosphate (1-16:1, 2-18:1) + H2O -> pmet_r_3149 | cell envelope | - | INP52 or INP53 | -
PI 4-P phosphatase (1-16:1, 2-18:1), cell envelope (No1) | 2.5253e-05 prot_P50942 [cytoplasm] + pmet_r_3149 [cell envelope] -> 1-phosphatidyl-1D-myo-inositol (1-16:1, 2-18:1) [cell envelope] + phosphate [cell envelope] | several | - | INP52 | -
PI 4-P phosphatase (1-16:1, 2-18:1), cell envelope (No2) | 2.5253e-05 prot_Q12271 [cytoplasm] + pmet_r_3149 [cell envelope] -> 1-phosphatidyl-1D-myo-inositol (1-16:1, 2-18:1) [cell envelope] + phosphate [cell envelope] | several | - | INP53 | -
PI 4,5-P2 phosphatase (1-16:1, 2-18:1), cell envelope (No2) | 2.5253e-05 prot_P50942 [cytoplasm] + pmet_r_3197 [cell envelope] -> 1-phosphatidyl-1D-myo-inositol 4-phosphate (1-16:1, 2-18:1) [cell envelope] + phosphate [cell envelope] | several | - | INP52 | -
PI 4,5-P2 phosphatase (1-16:1, 2-18:1), cell envelope (No3) | 2.5253e-05 prot_Q12271 [cytoplasm] + pmet_r_3197 [cell envelope] -> 1-phosphatidyl-1D-myo-inositol 4-phosphate (1-16:1, 2-18:1) [cell envelope] + phosphate [cell envelope] | several | - | INP53 | -
phosphatidylinositol 4-kinase (1-16:1, 2-18:1), cell envelope (No2) | 0.00010028 prot_P37297 [cytoplasm] + pmet_r_2825 [cell envelope] -> H+ [cell envelope] + ADP [cell envelope] + 1-phosphatidyl-1D-myo-inositol 4-phosphate (1-16:1, 2-18:1) [cell envelope] | several | - | STT4 | -
PI 3-P phosphatase (1-16:1, 2-18:1), cell envelope (No2) | 2.5253e-05 prot_Q12271 [cytoplasm] + pmet_r_3117 [cell envelope] -> 1-phosphatidyl-1D-myo-inositol (1-16:1, 2-18:1) [cell envelope] + phosphate [cell envelope] | several | - | INP53 | -
PI 3,5-P2 phosphatase (1-16:1, 2-18:1), cell envelope (No2) | 2.5253e-05 prot_Q12271 [cytoplasm] + pmet_r_3181 [cell envelope] -> phosphate [cell envelope] + 1-phosphatidyl-1D-myo-inositol 3-phosphate (1-16:1, 2-18:1) [cell envelope] | several | - | INP53 | -
PI 3,5-P2 phosphatase (1-18:0, 2-18:1), cell envelope (arm) | H2O + 1-phosphatidyl-1D-myo-inositol 3,5-bisphosphate (1-18:0, 2-18:1) -> pmet_r_3182 | cell envelope | - | INP52 or INP53 | -
PI 3,5-P2 phosphatase (1-18:0, 2-18:1), cell envelope (No1) | 2.5253e-05 prot_P50942 [cytoplasm] + pmet_r_3182 [cell envelope] -> phosphate [cell envelope] + 1-phosphatidyl-1D-myo-inositol 3-phosphate (1-18:0, 2-18:1) [cell envelope] | several | - | INP52 | -
PI 3-P phosphatase (1-18:0, 2-18:1), cell envelope (arm) | H2O + 1-phosphatidyl-1D-myo-inositol 3-phosphate (1-18:0, 2-18:1) -> pmet_r_3118 | cell envelope | - | INP52 or INP53 | -
PI 3-P phosphatase (1-18:0, 2-18:1), cell envelope (No1) | 2.5253e-05 prot_P50942 [cytoplasm] + pmet_r_3118 [cell envelope] -> 1-phosphatidyl-1D-myo-inositol (1-18:0, 2-18:1) [cell envelope] + phosphate [cell envelope] | several | - | INP52 | -
phosphatidylinositol 4-kinase (1-18:0, 2-18:1), cell envelope (arm) | ATP + 1-phosphatidyl-1D-myo-inositol (1-18:0, 2-18:1) -> pmet_r_2826 | cell envelope | - | LSB6 or STT4 | -
phosphatidylinositol 4-kinase (1-18:0, 2-18:1), cell envelope (No1) | 0.00010028 prot_P42951 [cytoplasm] + pmet_r_2826 [cell envelope] -> H+ [cell envelope] + ADP [cell envelope] + 1-phosphatidyl-1D-myo-inositol 4-phosphate (1-18:0, 2-18:1) [cell envelope] | several | - | LSB6 | -
PI 4-P 5-kinase (1-18:0, 2-18:1), cell envelope (No1) | ATP [cell envelope] + 1-phosphatidyl-1D-myo-inositol 4-phosphate (1-18:0, 2-18:1) [cell envelope] + 0.00015525 prot_P38994 [cytoplasm] -> H+ [cell envelope] + ADP [cell envelope] + 1-phosphatidyl-1D-myo-inositol 4,5-bisphosphate (1-18:0, 2-18:1) [cell envelope] | several | - | MSS4 | -
PI 4,5-P2 phosphatase (1-18:0, 2-18:1), cell envelope (arm) | 1-phosphatidyl-1D-myo-inositol 4,5-bisphosphate (1-18:0, 2-18:1) + H2O -> pmet_r_3198 | cell envelope | - | INP51 or INP52 or INP53 | -
PI 4,5-P2 phosphatase (1-18:0, 2-18:1), cell envelope (No1) | 2.5253e-05 prot_P40559 [cytoplasm] + pmet_r_3198 [cell envelope] -> 1-phosphatidyl-1D-myo-inositol 4-phosphate (1-18:0, 2-18:1) [cell envelope] + phosphate [cell envelope] | several | - | INP51 | -
PI 4-P phosphatase (1-18:0, 2-18:1), cell envelope (arm) | 1-phosphatidyl-1D-myo-inositol 4-phosphate (1-18:0, 2-18:1) + H2O -> pmet_r_3150 | cell envelope | - | INP52 or INP53 | -
PI 4-P phosphatase (1-18:0, 2-18:1), cell envelope (No1) | 2.5253e-05 prot_P50942 [cytoplasm] + pmet_r_3150 [cell envelope] -> 1-phosphatidyl-1D-myo-inositol (1-18:0, 2-18:1) [cell envelope] + phosphate [cell envelope] | several | - | INP52 | -
PI 4-P phosphatase (1-18:0, 2-18:1), cell envelope (No2) | 2.5253e-05 prot_Q12271 [cytoplasm] + pmet_r_3150 [cell envelope] -> 1-phosphatidyl-1D-myo-inositol (1-18:0, 2-18:1) [cell envelope] + phosphate [cell envelope] | several | - | INP53 | -
PI 4,5-P2 phosphatase (1-18:0, 2-18:1), cell envelope (No2) | 2.5253e-05 prot_P50942 [cytoplasm] + pmet_r_3198 [cell envelope] -> 1-phosphatidyl-1D-myo-inositol 4-phosphate (1-18:0, 2-18:1) [cell envelope] + phosphate [cell envelope] | several | - | INP52 | -
PI 4,5-P2 phosphatase (1-18:0, 2-18:1), cell envelope (No3) | 2.5253e-05 prot_Q12271 [cytoplasm] + pmet_r_3198 [cell envelope] -> 1-phosphatidyl-1D-myo-inositol 4-phosphate (1-18:0, 2-18:1) [cell envelope] + phosphate [cell envelope] | several | - | INP53 | -
phosphatidylinositol 4-kinase (1-18:0, 2-18:1), cell envelope (No2) | 0.00010028 prot_P37297 [cytoplasm] + pmet_r_2826 [cell envelope] -> H+ [cell envelope] + ADP [cell envelope] + 1-phosphatidyl-1D-myo-inositol 4-phosphate (1-18:0, 2-18:1) [cell envelope] | several | - | STT4 | -
PI 3-P phosphatase (1-18:0, 2-18:1), cell envelope (No2) | 2.5253e-05 prot_Q12271 [cytoplasm] + pmet_r_3118 [cell envelope] -> 1-phosphatidyl-1D-myo-inositol (1-18:0, 2-18:1) [cell envelope] + phosphate [cell envelope] | several | - | INP53 | -
PI 3,5-P2 phosphatase (1-18:0, 2-18:1), cell envelope (No2) | 2.5253e-05 prot_Q12271 [cytoplasm] + pmet_r_3182 [cell envelope] -> phosphate [cell envelope] + 1-phosphatidyl-1D-myo-inositol 3-phosphate (1-18:0, 2-18:1) [cell envelope] | several | - | INP53 | -
PI 3,5-P2 phosphatase (1-18:1, 2-18:1), cell envelope (arm) | H2O + 1-phosphatidyl-1D-myo-inositol 3,5-bisphosphate (1-18:1, 2-18:1) -> pmet_r_3183 | cell envelope | - | INP52 or INP53 | -
PI 3,5-P2 phosphatase (1-18:1, 2-18:1), cell envelope (No1) | 2.5253e-05 prot_P50942 [cytoplasm] + pmet_r_3183 [cell envelope] -> phosphate [cell envelope] + 1-phosphatidyl-1D-myo-inositol 3-phosphate (1-18:1, 2-18:1) [cell envelope] | several | - | INP52 | -

Subsystem: Inositol phosphate metabolism